Virion - Bacteriophage lambda - Klebsiella michiganensis KCTC 1686
KEGG pathway kox03258
Organism: Klebsiella michiganensis KCTC 1686 (Prokaryotes > Bacteria > Enterobacteria > Klebsiella)
Projected from a reference pathway through KEGG orthologs, so not all of it need apply to this organism.
Class: Genetic Information Processing > Information processing in viruses

## Genes
KOX_15510: prophage minor tail Z family protein [K26967]
KOX_15535: phage tail tape measure protein, lambda family [K26972]
